One subsystem of AGORA2 Staphylococcus aureus ST228 10497, a genome-scale metabolic model of Staphylococcus aureus ST228 10497, version 2.01: 24 reactions and 11 genes.

- 4-hydroxybenzoate + all-trans-Octaprenyl diphosphate -> 3-Octaprenyl-4-hydroxybenzoate + Diphosphate in the cytosol. Hydroxybenzoate octaprenyltransferase (EC 2.5.1.39), no gene assigned.
- 3-Octaprenyl-4-hydroxybenzoate + H+ -> 2-Octaprenylphenol + CO2 in the cytosol. Octaprenyl-hydroxybenzoate decarboxylase (EC 4.1.1.-), no gene assigned.
- 2-Octaprenylphenol + 2 ATP + 3 H2O + NAD+ -> 2-Octaprenyl-6-hydroxyphenol + 2 ADP + 3 H+ + NADH + 2 phosphate in the cytosol. 2-Octaprenylphenol hydroxylase (anaerobic), no gene assigned.
- 2-Octaprenyl-6-hydroxyphenol + S-Adenosyl-L-methionine -> 2-Octaprenyl-6-methoxyphenol + S-Adenosyl-L-homocysteine + H+ in the cytosol. 2-octaprenyl-6-hydroxyphenol methylase (EC 2.1.1.222, 2.1.1.64), no gene assigned.
- 2-Octaprenyl-6-methoxyphenol + 2 ATP + 3 H2O + NAD+ -> 2-Octaprenyl-6-methoxy-1,4-benzoquinol + 2 ADP + 3 H+ + NADH + 2 phosphate in the cytosol. 2-octaprenyl-6-methoxyphenol hydroxylase (anaerobic) (EC 1.14.13.-), no gene assigned.
- 2-Octaprenyl-6-methoxy-1,4-benzoquinol + S-Adenosyl-L-methionine -> 2-Octaprenyl-3-methyl-6-methoxy- 1,4-benzoquinol + S-Adenosyl-L-homocysteine + H+ in the cytosol. 2-Octaprenyl-6-methoxy-benzoquinol methylase (EC 2.1.1.201), no gene assigned.
- 2-Octaprenyl-3-methyl-6-methoxy- 1,4-benzoquinol + 2 ATP + 3 H2O + NAD+ -> 2-Octaprenyl-3-methyl-5-hydroxy-6-methoxy-1,4-benzoquinol + 2 ADP + 3 H+ + NADH + 2 phosphate in the cytosol. 2-Octaprenyl-3-methyl-6-methoxy-1,4-benzoquinol hydroxylase (anaerobic) (EC 1.14.13.-), no gene assigned.
- 2-Octaprenyl-3-methyl-5-hydroxy-6-methoxy-1,4-benzoquinol + S-Adenosyl-L-methionine -> S-Adenosyl-L-homocysteine + H+ + Ubiquinol-8 in the cytosol. 3-Dimethylubiquinonol 3-methyltransferase (EC 2.1.1.64), no gene assigned.
- S-Adenosyl-L-homocysteine + Menaquinol 7 + NADP+ -> 2-Demethylmenaquinone 7 + S-Adenosyl-L-methionine + NADPH in the cytosol. S-adenosylmethione,2-demthylmenaquinone methyltransferase (menaquinone 7), no gene assigned.
- 2-Demethylmenaquinone 7 + CO2 + NADH + Diphosphate -> 1,4-Dihydroxy-2-naphthoate + all-trans-Heptaprenyl diphosphate + NAD+ in the cytosol. 1,4-dihydroxy-2-naphthoate polyprenyltransferase (EC 2.5.1.74), no gene assigned.
- 1,4-Dihydroxy-2-naphthoate + all-trans-Octaprenyl diphosphate -> 2-Demethylmenaquinone 8 + CO2 + H+ + Diphosphate in the cytosol. 1,4-dihydroxy-2-naphthoate octaprenyltransferase, encoded by 1075077.3.906.peg.
- 2-Demethylmenaquinone 8 + S-Adenosyl-L-methionine <-> S-Adenosyl-L-homocysteine + H+ + Menaquinone 8 in the cytosol. S-adenosylmethione:2-demthylmenaquinone methyltransferase (menaquinone 8), encoded by 1075077.3.235.peg or 1075077.3.1336.peg.
- 1,4-Dihydroxy-2-naphthoate + H+ + all-trans-Octaprenyl diphosphate -> 2-Demethylmenaquinol 8 + CO2 + Diphosphate in the cytosol. 1,4-dihydroxy-2-naphthoate octaprenyltransferase (EC 2.5.1.74), no gene assigned.
- 2-Demethylmenaquinol 8 + S-Adenosyl-L-methionine -> S-Adenosyl-L-homocysteine + H+ + Menaquinol 8 in the cytosol. S-adenosylmethione:2-demthylmenaquinole methyltransferase (menaquinone 8) (EC 2.1.1.163), no gene assigned.
- 2-Oxoglutarate + H+ + Isochorismate <-> 2-Succinyl-6-hydroxy-2,4-cyclohexadiene-1-carboxylate + CO2 + Pyruvate in the cytosol. 2 succinyl 6 hydroxy 2 4 cyclohexadiene 1 carboxylate synthase (EC 4.2.99.20, 2.2.1.9), no gene assigned.
- 2-Succinyl-6-hydroxy-2,4-cyclohexadiene-1-carboxylate -> H2O + o-Succinylbenzoate in the cytosol. O-succinylbenzoate-CoA synthase (EC 4.2.1.-), encoded by 1075077.3.1657.peg.
- ATP + CoA + o-Succinylbenzoate -> AMP + Diphosphate + O-Succinylbenzoyl-CoA in the cytosol. o-succinylbenzoate-CoA ligase (EC 6.2.1.26), encoded by 1075077.3.1658.peg.
- H+ + O-Succinylbenzoyl-CoA -> 1,4-Dihydroxy-2-naphthoyl-CoA + H2O in the cytosol. 1,4-dihydroxy-2-naphthoyl-CoA synthase, encoded by Staphylococcus_aureus_ST228_10497__.RAST.CDS.910.
- 1,4-Dihydroxy-2-naphthoyl-CoA + H2O -> CoA + 1,4-Dihydroxy-2-naphthoate + H+ in the cytosol. 1,4-dihydroxy-2-naphthoyl-CoA hydrolase, encoded by 1075077.3.810.peg.
- O-Succinylbenzoyl-CoA -> CoA + 1,4-Dihydroxy-2-naphthoate in the cytosol. naphthoate synthase (EC 4.1.3.36), encoded by 1075077.3.910.peg.
- 4-hydroxybenzoate + Pyruvate <-> chorismate in the cytosol. 4-hydroxybenzoate:pyruvate ligase, reversible, no gene assigned.
- chorismate <-> Isochorismate in the cytosol. isochorismate synthase (EC 5.4.99.6), encoded by 1075077.3.907.peg.
- 2-Oxoglutarate + H+ + Isochorismate -> 2-Succinyl-5-enolpyruvyl-6-hydroxy-3-cyclohexene-1-carboxylate + CO2 in the cytosol. 2-succinyl-5-enolpyruvyl-6-hydroxy-3-cyclohexene-1-carboxylic-acid synthase (EC 2.2.1.9), encoded by 1075077.3.908.peg.
- 2-Succinyl-5-enolpyruvyl-6-hydroxy-3-cyclohexene-1-carboxylate -> 2-Succinyl-6-hydroxy-2,4-cyclohexadiene-1-carboxylate + Pyruvate in the cytosol. 2-succinyl-6-hydroxy-2,4-cyclohexadiene-1-carboxylate synthase (EC 4.2.99.20), encoded by 1075077.3.909.peg.

Subsystem: Ubiquinone and other terpenoid-quinone biosynthesis